Cardiolipin Biosynthesis CL(i-12:0/15:0/22:0/a-25:0) (SMP0679515)

Organism: Rattus norvegicus
Category: Metabolite Pathway / Metabolic
Propagated by homology from SMP0232435

Description
Cardiolipin (CL) is an important component of the inner mitochondrial membrane where it constitutes about 20% of the total lipid composition. It is essential for the optimal function of numerous enzymes that are involved in mitochondrial energy metabolism (Wikipedia). Cardiolipin biosynthesis occurs mainly in the mitochondria, but there also exists an alternative synthesis route for CDP-diacylglycerol that takes place in the endoplasmic reticulum. This second route may supplement this pathway. All membrane-localized enzymes are coloured dark green in the image. First, dihydroxyacetone phosphate (or glycerone phosphate) from glycolysis is used by the cytosolic enzyme glycerol-3-phosphate dehydrogenase [NAD(+)] to synthesize sn-glycerol 3-phosphate. Second, the mitochondrial outer membrane enzyme glycerol-3-phosphate acyltransferase esterifies an acyl-group to the sn-1 position of sn-glycerol 3-phosphate to form 1-acyl-sn-glycerol 3-phosphate (lysophosphatidic acid or LPA). Third, the enzyme 1-acyl-sn-glycerol-3-phosphate acyltransferase converts LPA into phosphatidic acid (PA or 1,2-diacyl-sn-glycerol 3-phosphate) by esterifying an acyl-group to the sn-2 position of the glycerol backbone. PA is then transferred to the inner mitochondrial membrane to continue cardiolipin synthesis. Fourth, magnesium-dependent phosphatidate cytidylyltransferase catalyzes the conversion of PA into CDP-diacylglycerol. Fifth, CDP-diacylglycerol--glycerol-3-phosphate 3-phosphatidyltransferase synthesizes phosphatidylglycerophosphate (PGP). Sixth, phosphatidylglycerophosphatase and protein-tyrosine phosphatase dephosphorylates PGP to form phosphatidylglycerol (PG). Last, cardiolipin synthase catalyzes the synthesis of cardiolipin by transferring a phosphatidyl group from a second CDP-diacylglycerol to PG. It requires a divalent metal cation cofactor.

References
PMID 15057822, PMID 22673903, PMID 15489334, PMID 15632090